Terpenoid backbone biosynthesis in an organism or community that the file does not name
Subsystem of bigg_universe (cdanielmachado/carveme), a genome-scale metabolic model of an organism or community that the file does not name. It holds 11 reactions.
The model file names no subsystems; reactions are grouped by the subsystem or pathway that their identifiers have in BiGG, VMH, KEGG or MetaCyc, so a group may be only a fragment of its pathway.

1. MECDPDH4E
   2-C-methyl-D-erythritol 2,4-cyclodiphosphate + Reduced ferredoxin + H+ <-> Oxidized ferredoxin + 1-hydroxy-2-methyl-2-(E)-butenyl 4-diphosphate + H2O  (cytosol)

2. 1-hydroxy-2-methyl-2-(E)-butenyl 4-diphosphate reductase (dmpp) (DMPPS_syn), EC 1.17.1.2
   1-hydroxy-2-methyl-2-(E)-butenyl 4-diphosphate + H+ + NADPH <-> Dimethylallyl diphosphate + H2O + NADP+  (cytosol)

3. 1-hydroxy-2-methyl-2-(E)-butenyl 4-diphosphate reductase (ipdp) (IPDPS_syn), EC 1.17.1.2
   1-hydroxy-2-methyl-2-(E)-butenyl 4-diphosphate + H+ + NADPH <-> H2O + Isopentenyl diphosphate + NADP+  (cytosol)

4. Dehydrodolichol diphosphate synthase (DEDOLDPS)
   7 Isopentenyl diphosphate + Trans,trans,cis-Geranylgeranyl diphosphate <-> Dehydrodolichol diphosphate + 7 Diphosphate  (cytosol)

5. Dehydrodolichol diphosphate saturase (DEDOLDPSAT)
   Dehydrodolichol diphosphate + 2 NADH <-> Dolichyl diphosphate + 2 NAD+  (cytosol)

6. FDIPDC
   Farnesyl diphosphate + Isopentenyl diphosphate <-> Diphosphate + Undecaprenyl diphosphate  (cytosol)

7. Geranylgeranyltranstransferase (GGTT), EC 2.5.1.81
   Geranylgeranyl diphosphate + Isopentenyl diphosphate <-> All trans Pentaprenyl diphosphate C25H41O7P2 + Diphosphate  (cytosol)

8. Trans pentaprenyltranstransferase (PPTT), EC 2.5.1.-
   Isopentenyl diphosphate + All trans Pentaprenyl diphosphate C25H41O7P2 <-> All trans Hexaprenyl diphosphate + Diphosphate  (cytosol)

9. 2C-methyl-D-erythritol 2,4 cyclodiphosphate dehydratase (MECDPDH_syn)
   2-C-methyl-D-erythritol 2,4-cyclodiphosphate + NADPH <-> 1-hydroxy-2-methyl-2-(E)-butenyl 4-diphosphate + H2O + NADP+  (cytosol)

10. MVNOR
   CoA + (R)-mevalonate + NAD+ <-> 4 H+ + Hydroxymethylglutaryl CoA + NADH  (cytosol)

11. Hydroxymethylglutaryl-CoA lyase (HMGL), EC 4.1.3.4
   Hydroxymethylglutaryl CoA <-> Acetoacetate + Acetyl-CoA  (cytosol)